One subsystem of GCA_000011065.1 (dienerlab/2026_strain_course), a genome-scale metabolic model of an organism or community that the file does not name: 44 reactions and 19 genes.

- 2-Phospho-D-glycerate <=> H2O + Phosphoenolpyruvate in the cytosol. 2-phospho-D-glycerate hydro-lyase (phosphoenolpyruvate-forming) (EC 4.2.1.11), encoded by AE015928_1_4688. KEGG R00658; MetaNetX MNXR97932.
- H+ + ADP + Phosphoenolpyruvate => Pyruvate + ATP in the cytosol. ATP:pyruvate 2-O-phosphotransferase (EC 2.7.1.40), encoded by AE015928_1_2904. KEGG R00200; MetaNetX MNXR103371.
- Pyruvate + H2O + ATP => 3 H+ + Phosphate + AMP + Phosphoenolpyruvate in the cytosol. ATP:pyruvate,water phosphotransferase (EC 2.7.9.2), no gene assigned. KEGG R00199; MetaNetX MNXR103140.
- H+ + Phosphoenolpyruvate + GDP => Pyruvate + GTP in the cytosol. GTP:pyruvate 2-O-phosphotransferase (EC 2.7.1.40), encoded by AE015928_1_2904. KEGG R00430; MetaNetX MNXR100460.
- H+ + Phosphoenolpyruvate + CDP => Pyruvate + CTP in the cytosol. CTP:pyruvate 2-O-phosphotransferase (EC 2.7.1.40), encoded by AE015928_1_2904. KEGG R00572; MetaNetX MNXR103373.
- CTP + D-fructose-6-phosphate => H+ + CDP + D-fructose-1,6-bisphosphate in the cytosol. CTP:D-fructose-6-phosphate 1-phosphotransferase (EC 2.7.1.11), encoded by AE015928_1_1135 or AE015928_1_2118 or AE015928_1_3441. KEGG R00767; MetaNetX MNXR106674.
- H2O + D-fructose-1,6-bisphosphate => Phosphate + D-fructose-6-phosphate in the cytosol. D-Fructose-1,6-bisphosphate 1-phosphohydrolase (EC 3.1.3.11), encoded by AE015928_1_1263. KEGG R00762; MetaNetX MNXR106670.
- ATP + D-fructose-6-phosphate => H+ + ADP + D-fructose-1,6-bisphosphate in the cytosol. ATP:D-fructose-6-phosphate 1-phosphotransferase (EC 2.7.1.11), encoded by AE015928_1_1135 or AE015928_1_2118 or AE015928_1_3441. KEGG R00756; MetaNetX MNXR106666.
- D-fructose-1,6-bisphosphate <=> Glycerone-phosphate + Glyceraldehyde3-phosphate in the cytosol. D-fructose-1,6-bisphosphate D-glyceraldehyde-3-phosphate-lyase (glycerone-phosphate-forming) (EC 4.1.2.13), encoded by AE015928_1_1139 or AE015928_1_1701 or AE015928_1_1734. KEGG R01068; MetaNetX MNXR99459.
- Glyceraldehyde3-phosphate <=> Glycerone-phosphate in the cytosol. D-glyceraldehyde-3-phosphate aldose-ketose-isomerase (EC 5.3.1.1), encoded by AE015928_1_4032. KEGG R01015; MetaNetX MNXR104918.
- Sedoheptulose 1,7-bisphosphate <=> Glycerone-phosphate + D-Erythrose4-phosphate in the cytosol. Sedoheptulose 1,7-bisphosphate D-glyceraldehyde-3-phosphate-lyase (EC 4.1.2.13), encoded by AE015928_1_1139 or AE015928_1_1701 or AE015928_1_1734. KEGG R01829; MetaNetX MNXR99461.
- D-fructose-1-phosphate <=> Glycerone-phosphate + D-Glyceraldehyde in the cytosol. D-Fructose 1-phosphate D-glyceraldehyde-3-phosphate-lyase (EC 4.1.2.13), encoded by AE015928_1_1139 or AE015928_1_1701 or AE015928_1_1734. KEGG R02568; MetaNetX MNXR99460.
- 1,6-di-O-phosphonato-beta-D-fructofuranose <=> Glycerone-phosphate + Glyceraldehyde3-phosphate in the cytosol. beta-D-fructose-1,6-bisphosphate D-glyceraldehyde-3-phosphate-lyase (glycerone-phosphate-forming) (EC 4.1.2.13), encoded by AE015928_1_1139 or AE015928_1_1701 or AE015928_1_1734.
- Phosphate + NAD + Glyceraldehyde3-phosphate <=> H+ + NADH + 1,3-Bisphospho-D-glycerate in the cytosol. D-Glyceraldehyde-3-phosphate:NAD+ oxidoreductase(phosphorylating) (EC 1.2.1.12), encoded by AE015928_1_4375. KEGG R01061; MetaNetX MNXR100040.
- ATP + 3-Phosphoglycerate <=> ADP + 1,3-Bisphospho-D-glycerate in the cytosol. ATP:3-phospho-D-glycerate 1-phosphotransferase (EC 2.7.2.3), encoded by AE015928_1_1714. KEGG R01512; MetaNetX MNXR102538.
- H+ + 1,3-Bisphospho-D-glycerate => DPG in the cytosol. 3-phospho-D-glycerate 1,2-phosphomutase (EC 5.4.2.11), encoded by AE015928_1_1138 or AE015928_1_1702. KEGG R01662; MetaNetX MNXR107112.
- H2O + DPG => 2 H+ + Phosphate + 3-Phosphoglycerate in the cytosol. 2,3-bisphospho-D-glycerate 2-phosphohydrolase (EC 5.4.2.11), encoded by AE015928_1_1138 or AE015928_1_1702.
- 2-Phospho-D-glycerate <=> 3-Phosphoglycerate in the cytosol. 2-Phospho-D-glycerate 2,3-phosphomutase (EC 5.4.2.12), encoded by AE015928_1_1138 or AE015928_1_1702 or AE015928_1_2461 or AE015928_1_3506. KEGG R01518; MetaNetX MNXR102547.
- UTP + D-fructose-6-phosphate => H+ + UDP + D-fructose-1,6-bisphosphate in the cytosol. UTP:D-fructose-6-phosphate 1-phosphotransferase (EC 2.7.1.11), encoded by AE015928_1_1135 or AE015928_1_2118 or AE015928_1_3441. KEGG R00769; MetaNetX MNXR106676.
- ITP + D-fructose-6-phosphate => H+ + IDP + D-fructose-1,6-bisphosphate in the cytosol. ITP:D-fructose-6-phosphate 1-phosphotransferase (EC 2.7.1.11), encoded by AE015928_1_1135 or AE015928_1_2118 or AE015928_1_3441. KEGG R00770; MetaNetX MNXR106677.
- H+ + Phosphoenolpyruvate + IDP => Pyruvate + ITP in the cytosol. ITP:pyruvate 2-O-phosphotransferase (EC 2.7.1.40), encoded by AE015928_1_2904. KEGG R00724; MetaNetX MNXR103374.
- ITP + Sedoheptulose7-phosphate => H+ + IDP + Sedoheptulose 1,7-bisphosphate in the cytosol. ITP:Sedoheptulose 7-phosphate 1-phosphotransferase (EC 2.7.1.11), encoded by AE015928_1_1135 or AE015928_1_2118 or AE015928_1_3441.
- ITP + D-Tagatose 6-phosphate => H+ + IDP + D-Tagatose 1,6-biphosphate in the cytosol. ITP:D-Tagatose 6-phosphate 1-phosphotransferase (EC 2.7.1.11), encoded by AE015928_1_1135 or AE015928_1_2118 or AE015928_1_3441. KEGG R03239; MetaNetX MNXR108041.
- ITP + 6-O-phosphonato-beta-D-fructofuranose => H+ + IDP + 1,6-di-O-phosphonato-beta-D-fructofuranose in the cytosol. ITP:D-fructose-6-phosphate 1-phosphotransferase (EC 2.7.1.11), encoded by AE015928_1_1135 or AE015928_1_2118 or AE015928_1_3441.
- H2O + 1,6-di-O-phosphonato-beta-D-fructofuranose => Phosphate + 6-O-phosphonato-beta-D-fructofuranose in the cytosol. beta-D-Fructose 1,6-bisphosphate 1-phosphohydrolase (EC 3.1.3.11), encoded by AE015928_1_1263.
- CTP + 6-O-phosphonato-beta-D-fructofuranose => H+ + CDP + 1,6-di-O-phosphonato-beta-D-fructofuranose in the cytosol. CTP:D-fructose-6-phosphate 1-phosphotransferase (EC 2.7.1.11), encoded by AE015928_1_1135 or AE015928_1_2118 or AE015928_1_3441.
- H2O + 1,6-di-O-phosphonato-beta-D-fructofuranose => Phosphate + D-fructose-6-phosphate in the cytosol. Fructose-bisphosphatase (EC 3.1.3.11), encoded by AE015928_1_1263.
- D-glucose-6-phosphate <=> D-fructose-6-phosphate in the cytosol. D-glucose-6-phosphate aldose-ketose-isomerase (EC 5.3.1.9), encoded by AE015928_1_2180 or AE015928_1_3311 or AE015928_1_4212. KEGG R00771; MetaNetX MNXR106678.
- beta-D-Glucose 6-phosphate <=> D-fructose-6-phosphate in the cytosol. beta-D-Glucose 6-phosphate ketol-isomerase (EC 5.3.1.9), encoded by AE015928_1_2180 or AE015928_1_3311 or AE015928_1_4212.
- UTP + 6-O-phosphonato-beta-D-fructofuranose => H+ + UDP + 1,6-di-O-phosphonato-beta-D-fructofuranose in the cytosol. UTP:D-fructose-6-phosphate 1-phosphotransferase (EC 2.7.1.11), encoded by AE015928_1_1135 or AE015928_1_2118 or AE015928_1_3441.
- 6-O-phosphonato-alpha-D-glucopyranose <=> 6-O-phosphonato-beta-D-fructofuranose in the cytosol. alpha-D-Glucose 6-phosphate ketol-isomerase (EC 5.3.1.9), encoded by AE015928_1_2180 or AE015928_1_3311 or AE015928_1_4212.
- ATP + 6-O-phosphonato-beta-D-fructofuranose => H+ + ADP + 1,6-di-O-phosphonato-beta-D-fructofuranose in the cytosol. ATP:D-fructose-6-phosphate 1-phosphotransferase (EC 2.7.1.11), encoded by AE015928_1_1135 or AE015928_1_2118 or AE015928_1_3441.
- CTP + Sedoheptulose7-phosphate => H+ + CDP + Sedoheptulose 1,7-bisphosphate in the cytosol. CTP:Sedoheptulose 7-phosphate 1-phosphotransferase (EC 2.7.1.11), encoded by AE015928_1_1135 or AE015928_1_2118 or AE015928_1_3441.
- CTP + D-Tagatose 6-phosphate => H+ + CDP + D-Tagatose 1,6-biphosphate in the cytosol. CTP:D-Tagatose 6-phosphate 1-phosphotransferase (EC 2.7.1.11), encoded by AE015928_1_1135 or AE015928_1_2118 or AE015928_1_3441. KEGG R03237; MetaNetX MNXR108039.
- H+ + UDP + Phosphoenolpyruvate => Pyruvate + UTP in the cytosol. UTP:pyruvate 2-O-phosphotransferase (EC 2.7.1.40), encoded by AE015928_1_2904. KEGG R00659; MetaNetX MNXR103372.
- UTP + Sedoheptulose7-phosphate => H+ + UDP + Sedoheptulose 1,7-bisphosphate in the cytosol. UTP:Sedoheptulose 7-phosphate 1-phosphotransferase (EC 2.7.1.11), encoded by AE015928_1_1135 or AE015928_1_2118 or AE015928_1_3441.
- UTP + D-Tagatose 6-phosphate => H+ + UDP + D-Tagatose 1,6-biphosphate in the cytosol. UTP:D-Tagatose 6-phosphate 1-phosphotransferase (EC 2.7.1.11), encoded by AE015928_1_1135 or AE015928_1_2118 or AE015928_1_3441. KEGG R03238; MetaNetX MNXR108040.
- H+ + Phosphoenolpyruvate + dADP => Pyruvate + dATP in the cytosol. dATP:pyruvate 2-O-phosphotransferase (EC 2.7.1.40), encoded by AE015928_1_2904. KEGG R01138; MetaNetX MNXR97145.
- H+ + Phosphoenolpyruvate + dGDP => Pyruvate + dGTP in the cytosol. dGTP:pyruvate 2-O-phosphotransferase (EC 2.7.1.40), encoded by AE015928_1_2904. KEGG R01858; MetaNetX MNXR95613.
- H+ + Phosphoenolpyruvate + NDP => Pyruvate + NTP in the cytosol. NTP:pyruvate O2-phosphotransferase (EC 2.7.1.40), encoded by AE015928_1_2904. KEGG R02320; MetaNetX MNXR107441.
- ATP + Sedoheptulose7-phosphate => H+ + ADP + Sedoheptulose 1,7-bisphosphate in the cytosol. ATP:Sedoheptulose 7-phosphate 1-phosphotransferase (EC 2.7.1.11), encoded by AE015928_1_1135 or AE015928_1_2118 or AE015928_1_3441. KEGG R01843; MetaNetX MNXR102510.
- D-glucose-6-phosphate <=> beta-D-Glucose 6-phosphate in the cytosol. alpha-D-Glucose 6-phosphate ketol-isomerase (EC 5.3.1.9), encoded by AE015928_1_2180 or AE015928_1_3311 or AE015928_1_4212.
- ATP + D-Tagatose 6-phosphate => H+ + ADP + D-Tagatose 1,6-biphosphate in the cytosol. ATP:D-tagatose-6-phosphate 1-phosphotransferase (EC 2.7.1.11), encoded by AE015928_1_1135 or AE015928_1_2118 or AE015928_1_3441. KEGG R03236; MetaNetX MNXR102509.
- 3-Phospho-D-erythronate <=> H2O + Phosphoenol-4-deoxy-3-tetrulosonate in the cytosol. 3-Phospho-D-erythronate hydro-lyase (EC 4.2.1.11), encoded by AE015928_1_4688. KEGG R04206; MetaNetX MNXR108733.

Genes: AE015928_1_2904, AE015928_1_4688, AE015928_1_1135, AE015928_1_2118, AE015928_1_3441, AE015928_1_1263, AE015928_1_2180, AE015928_1_3311, AE015928_1_4212, AE015928_1_4032, AE015928_1_4375, AE015928_1_1139, AE015928_1_1701, AE015928_1_1734, AE015928_1_1714, AE015928_1_1138, AE015928_1_1702, AE015928_1_2461, AE015928_1_3506

Subsystem: glycolysis I (from glucose 6-phosphate)